A KEGG organism pathway
Organism: Acinetobacter sp. C26M
Projected from a reference pathway through KEGG orthologs, so not all of it need apply to this organism.
Only part of this genome's gene assignments is listed here.

Reactions:
* Ubiquinone + NADH + H+ => Ubiquinol + NAD+. Ubiquinone + NADH + H+ + 4 H+ <=> Ubiquinol + NAD+ + 4 H+ (R11945, EC 7.1.1.2). Catalysed by NADH-quinone oxidoreductase subunit A: ndhC (NDN11_03700); NADH-quinone oxidoreductase subunit F: nuoF (NDN11_03720); NADH-quinone oxidoreductase subunit H: nuoH (NDN11_03730); NADH-quinone oxidoreductase subunit I: nuoI (NDN11_03735); NADH-quinone oxidoreductase subunit J: nuoJ (NDN11_03740); NADH-quinone oxidoreductase subunit L: nuoL (NDN11_03750); NADH-quinone oxidoreductase subunit M: nuoM (NDN11_03755); NADH-quinone oxidoreductase subunit N: nuoN (NDN11_03760).

Other genes on the map:
* ppk1 (NDN11_13340): polyphosphate kinase [K00937; EC 2.7.4.1]
* atpE (NDN11_17315): F-type H+-transporting ATPase subunit c [K02110]
* atpA (NDN11_17300): F-type H+/Na+-transporting ATPase subunit alpha [K02111; EC 7.1.2.2, 7.2.2.1]
* cyoE (NDN11_06550): heme o synthase [K02257; EC 2.5.1.141]
* cyoB (NDN11_06565): cytochrome o ubiquinol oxidase subunit I [K02298; EC 7.1.1.3]

This pathway is Oxidative phosphorylation - Acinetobacter sp. C26M.
KEGG pathway accz00190
Class: Metabolism > Energy metabolism

Modules complete in this genome:
* NADH:quinone oxidoreductase, prokaryotes (M00144)
* F-type ATPase, prokaryotes and chloroplasts (M00157)
